KBase model GCF_000008465.1: Citrate cycle (TCA cycle)
Organism: Idiomarina loihiensis L2TR
12 reactions and 13 genes.
The model file names no subsystems; reactions are grouped by the subsystem or pathway that their identifiers have in BiGG, VMH, KEGG or MetaCyc, so a group may be only a fragment of its pathway.

- NAD + L-Malate ⇌ NADH + Oxaloacetate + H+ in the cytosol. (S)-malate:NAD+ oxidoreductase (EC 1.1.1.299, 1.1.1.37), encoded by mdh [IL_RS02395] and IL_RS06220.
- H2O + Acetyl-CoA + Oxaloacetate → CoA + H+ + Citrate in the cytosol. acetyl-CoA:oxaloacetate C-acetyltransferase (thioester-hydrolysing) (EC 2.3.3.1, 2.3.3.16, 2.3.3.3), encoded by gltA [IL_RS07730].
- Citrate ⇌ H2O + cis-Aconitate in the cytosol. citrate hydro-lyase (cis-aconitate-forming) (EC 4.2.1.3, 4.2.1.4), encoded by acnB [IL_RS02375] or acnA [IL_RS07850].
- Isocitrate ⇌ H2O + cis-Aconitate in the cytosol. isocitrate hydro-lyase (cis-aconitate-forming) (EC 4.2.1.3), encoded by acnB [IL_RS02375] or acnA [IL_RS07850].
- ATP + CoA + Succinate ⇌ ADP + Phosphate + Succinyl-CoA in the cytosol. Succinate:CoA ligase (ADP-forming) (EC 6.2.1.5), encoded by sucD [IL_RS07690] and sucC [IL_RS07695].
- Succinyl-CoA + Dihydrolipoamide ⇌ CoA + S-Succinyldihydrolipoamide in the cytosol. succinyl-CoA:enzyme N6-(dihydrolipoyl)lysine S-succinyltransferase (EC 2.3.1.61), encoded by odhB [IL_RS07700].
- Lipoamide + 3-Carboxy-1-hydroxypropyl-ThPP ⇌ TPP + S-Succinyldihydrolipoamide in the cytosol. 3-Carboxy-1-hydroxypropyl-ThPP:lipoamde (EC 1.2.4.2), encoded by IL_RS07705.
- 2-Oxoglutarate + TPP + H+ → CO2 + 3-Carboxy-1-hydroxypropyl-ThPP in the cytosol. 2-Oxoglutarate:Thiamin diphosphate 2-oxidoreductase(decarboxylating (EC 1.2.4.2), encoded by IL_RS07705.
- NAD + Isocitrate → NADH + CO2 + 2-Oxoglutarate in the cytosol. Isocitrate:NAD+ oxidoreductase (decarboxylating) (EC 1.1.1.286, 1.1.1.41), encoded by IL_RS04385.
- L-Malate ⇌ H2O + Fumarate in the cytosol. (S)-malate hydro-lyase (fumarate-forming) (EC 4.2.1.2), encoded by IL_RS08720 or IL_RS04760.
- NADP + Isocitrate ⇌ NADPH + H+ + Oxalosuccinate in the cytosol. Isocitrate:NADP+ oxidoreductase (decarboxylating) (EC 1.1.1.42), encoded by IL_RS07350.
- H+ + Oxalosuccinate → CO2 + 2-Oxoglutarate in the cytosol. oxalosuccinate carboxy-lyase (2-oxoglutarate-forming) (EC 1.1.1.42, 4.1.1.-), encoded by IL_RS07350.